Transport, periplasmatic in Acinetobacter baumannii Ab44444 (part 1 of 2)
Subsystem of AGORA2 Acinetobacter baumannii Ab44444, a genome-scale metabolic model of Acinetobacter baumannii Ab44444, version 2.01. It holds 299 reactions.

- 2-Hydroxyphenylacetate [extracellular space] <-> 2-Hydroxyphenylacetate [periplasm]. 2-Hydroxyphenylacetate diffusion extracellular to periplasm, no gene assigned.
- 2-Hydroxyphenylacetate [periplasm] + proton [periplasm] <-> 2-Hydroxyphenylacetate [cytosol] + proton [cytosol]. 2-Hydroxyphenylacetate transport in via proton symport reversible, periplasmatic, no gene assigned.
- 4-Aminobutanoate [extracellular space] <-> 4-Aminobutanoate [periplasm]. 4-Aminobutanoate diffusion extracellular to periplasm, no gene assigned.
- 4-Aminobutanoate [periplasm] + proton [periplasm] <-> 4-Aminobutanoate [cytosol] + proton [cytosol]. Transport of 4-Aminobutyrate  via Proton Symport, Reversible, periplasmatic, no gene assigned.
- 4-hydroxyphenylacetate [extracellular space] <-> 4-hydroxyphenylacetate [periplasm]. 4-hydroxyphenylacetate diffusion extracellular to periplasm, no gene assigned.
- 4-hydroxyphenylacetate [periplasm] + proton [periplasm] <-> 4-hydroxyphenylacetate [cytosol] + proton [cytosol]. hydroxyphenylacetate transport in via proton symporter, periplasmatic, no gene assigned.
- 7-Aminoclonazepam [extracellular space] <-> 7-Aminoclonazepam [periplasm]. 7-Aminoclonazepam diffusion extracellular to periplasm, no gene assigned.
- 7-Aminoclonazepam [periplasm] <-> 7-Aminoclonazepam [cytosol]. 7-Aminoclonazepam transport, reversible, hypothetical reaction, periplasmatic, no gene assigned.
- Acetoacetate [extracellular space] <-> Acetoacetate [periplasm]. acetoacetate diffusion extracellular to periplasm, no gene assigned.
- Acetoacetate [periplasm] + proton [periplasm] <-> Acetoacetate [cytosol] + proton [cytosol]. Acetoacetate Transport via Proton Symport, periplasmatic, no gene assigned.
- Acetaldehyde [extracellular space] <-> Acetaldehyde [periplasm]. acetaldehyde diffusion extracellular to periplasm, no gene assigned.
- Acetaldehyde [periplasm] <-> Acetaldehyde [cytosol]. Acetaldehyde Reversible Transport, periplasmatic, no gene assigned.
- N-acetyl-D-glucosamine [extracellular space] <-> N-acetyl-D-glucosamine [periplasm]. N-acetyl-D-glucosamine diffusion extracellular to periplasm, no gene assigned.
- N-acetyl-D-glucosamine [periplasm] + Phosphoenolpyruvate [cytosol] -> N-acetyl-D-glucosamine 6-phosphate(2-) [cytosol] + Pyruvate [cytosol]. N-Acetyl-D-glucosamine transport via PEP:Pyr PTS, periplasmatic, no gene assigned.
- Acetate [extracellular space] <-> Acetate [periplasm]. acetate diffusion extracellular to periplasm, no gene assigned.
- Acetate [periplasm] <-> Acetate [cytosol]. acetate transporter, periplasmatic, no gene assigned.
- Adenine [extracellular space] <-> Adenine [periplasm]. Adenine diffusion extracellular to periplasm, no gene assigned.
- 2-Oxoglutarate [extracellular space] <-> 2-Oxoglutarate [periplasm]. 2-Oxoglutarate diffusion extracellular to periplasm, no gene assigned.
- 2-Oxoglutarate [periplasm] + proton [periplasm] <-> 2-Oxoglutarate [cytosol] + proton [cytosol]. 2-oxoglutarate reversible transport via symport, periplasmatic, no gene assigned.
- L-alanyl-L-aspartate [extracellular space] <-> L-alanyl-L-aspartate [periplasm]. L-alanyl-L-aspartate diffusion extracellular to periplasm, no gene assigned.
- L-alanyl-L-aspartate [periplasm] + ATP [cytosol] + Water [cytosol] -> ADP [cytosol] + L-alanyl-L-aspartate [cytosol] + proton [cytosol] + hydrogenphosphate [cytosol]. L-alanyl-L-aspartate transport via ABC system, periplasmatic, no gene assigned.
- L-alanyl-L-glutamine [extracellular space] <-> L-alanyl-L-glutamine [periplasm]. L-alanyl-L-glutamine diffusion extracellular to periplasm, no gene assigned.
- L-alanyl-L-glutamine [periplasm] + ATP [cytosol] + Water [cytosol] -> ADP [cytosol] + L-alanyl-L-glutamine [cytosol] + proton [cytosol] + hydrogenphosphate [cytosol]. L-alanyl-L-glutamine transport via ABC system, periplasmatic, no gene assigned.
- L-alanyl-L-glutamate [extracellular space] <-> L-alanyl-L-glutamate [periplasm]. L-alanyl-L-glutamate diffusion extracellular to periplasm, no gene assigned.
- L-alanyl-L-glutamate [periplasm] + ATP [cytosol] + Water [cytosol] -> ADP [cytosol] + L-alanyl-L-glutamate [cytosol] + proton [cytosol] + hydrogenphosphate [cytosol]. L-alanyl-L-glutamate transport via ABC system, periplasmatic, no gene assigned.
- L-alanylglycine [extracellular space] <-> L-alanylglycine [periplasm]. L-alanylglycine diffusion extracellular to periplasm, no gene assigned.
- L-alanylglycine [periplasm] + ATP [cytosol] + Water [cytosol] -> ADP [cytosol] + L-alanylglycine [cytosol] + proton [cytosol] + hydrogenphosphate [cytosol]. L-alanylglycine transport via ABC system, periplasmatic, no gene assigned.
- L-alanyl-L-histidine [extracellular space] <-> L-alanyl-L-histidine [periplasm]. L-alanyl-L-histidine diffusion extracellular to periplasm, no gene assigned.
- L-alanyl-L-histidine [periplasm] + ATP [cytosol] + Water [cytosol] -> ADP [cytosol] + L-alanyl-L-histidine [cytosol] + proton [cytosol] + hydrogenphosphate [cytosol]. L-alanyl-L-histidine transport via ABC system, periplasmatic, no gene assigned.
- L-alanyl-L-leucine [extracellular space] <-> L-alanyl-L-leucine [periplasm]. L-alanyl-L-leucine diffusion extracellular to periplasm, no gene assigned.
- L-alanyl-L-leucine [periplasm] + ATP [cytosol] + Water [cytosol] -> ADP [cytosol] + L-alanyl-L-leucine [cytosol] + proton [cytosol] + hydrogenphosphate [cytosol]. L-alanyl-L-leucine transport via ABC system, periplasmatic, no gene assigned.
- L-alanyl-L-threonine [extracellular space] <-> L-alanyl-L-threonine [periplasm]. L-alanyl-L-threonine diffusion extracellular to periplasm, no gene assigned.
- L-alanyl-L-threonine [periplasm] + ATP [cytosol] + Water [cytosol] -> ADP [cytosol] + L-alanyl-L-threonine [cytosol] + proton [cytosol] + hydrogenphosphate [cytosol]. L-alanyl-L-threonine transport via ABC system, periplasmatic, no gene assigned.
- D-alanine [extracellular space] <-> D-alanine [periplasm]. D-alanine diffusion extracellular to periplasm, no gene assigned.
- D-alanine [periplasm] + proton [periplasm] <-> D-alanine [cytosol] + proton [cytosol]. D-Alanine Transport via Proton Symport, periplasmatic, no gene assigned.
- L-alanine [extracellular space] <-> L-alanine [periplasm]. L-alanine diffusion extracellular to periplasm, no gene assigned.
- L-alanine [periplasm] <-> L-alanine [cytosol]. Transport of Alanine via Pat4, periplasmatic, no gene assigned.
- L-alanine [periplasm] + proton [periplasm] -> L-alanine [cytosol] + proton [cytosol]. L-alanine transport in via proton symport, periplasmatic, no gene assigned.
- L-alanine [periplasm] + Sodium [periplasm] -> L-alanine [cytosol] + Sodium [cytosol]. Alanine-Sodium Symporter, periplasmatic, no gene assigned.
- Allantoin [extracellular space] <-> Allantoin [periplasm]. Allantoin diffusion extracellular to periplasm, no gene assigned.
- Allantoin [periplasm] + proton [periplasm] <-> Allantoin [cytosol] + proton [cytosol]. Allatoin transport in via proton symport, periplasmatic, no gene assigned.
- 7-Amino Nitrozepam [extracellular space] <-> 7-Amino Nitrozepam [periplasm]. 7-Amino Nitrozepam diffusion extracellular to periplasm, no gene assigned.
- 7-Amino Nitrozepam [periplasm] <-> 7-Amino Nitrozepam [cytosol]. 7-Amino Nitrozepam transport, reversible, hypothetical reaction, periplasmatic, no gene assigned.
- Arbutin [extracellular space] <-> Arbutin [periplasm]. Arbutin diffusion extracellular to periplasm, no gene assigned.
- Arbutin [periplasm] + Phosphoenolpyruvate [cytosol] -> Arbutin 6-phosphate [cytosol] + Pyruvate [cytosol]. arbutin transport via PEP:Pyr PTS, periplasmatic, no gene assigned.
- L-arginine [extracellular space] <-> L-arginine [periplasm]. L-arginine diffusion extracellular to periplasm, no gene assigned.
- L-arginine [periplasm] + proton [periplasm] -> L-arginine [cytosol] + proton [cytosol]. L arginine transport in via proton symport, periplasmatic, no gene assigned.
- L-arginine [periplasm] + Ornithine [cytosol] <-> L-arginine [cytosol] + Ornithine [periplasm]. Y+Lat2 Utilized Transport, periplasmatic, no gene assigned.
- ATP [cytosol] + Water [cytosol] + Ornithine [periplasm] -> ADP [cytosol] + proton [cytosol] + Ornithine [cytosol] + hydrogenphosphate [cytosol]. ornithine transport via ABC system, periplasmatic (EC 3.6.3.21), no gene assigned.
- Ornithine [extracellular space] <-> Ornithine [periplasm]. Ornithine diffusion extracellular to periplasm, no gene assigned.
- L-aspartate [extracellular space] <-> L-aspartate [periplasm]. L-aspartate diffusion extracellular to periplasm, no gene assigned.
- L-aspartate [periplasm] + ATP [cytosol] + Water [cytosol] -> ADP [cytosol] + L-aspartate [cytosol] + proton [cytosol] + hydrogenphosphate [cytosol]. L-aspartate transport via ABC system, periplasmatic (EC 3.6.3.21), no gene assigned.
- L-aspartate [periplasm] + proton [periplasm] <-> L-aspartate [cytosol] + proton [cytosol]. L-aspartate reversible transport via proton symport, periplasmatic, no gene assigned.
- L-aspartate [periplasm] + 2 proton [periplasm] -> L-aspartate [cytosol] + 2 proton [cytosol]. Aspartate transport via proton symport (2 H) irreversible, periplasmatic, no gene assigned.
- (R)-3-hydroxybutyrate [extracellular space] <-> (R)-3-hydroxybutyrate [periplasm]. (R)-3-hydroxybutyrate diffusion extracellular to periplasm, no gene assigned.
- (R)-3-hydroxybutyrate [periplasm] <-> (R)-3-hydroxybutyrate [cytosol]. Transport of (R)-3-hydroxybutanoate [extraorganism-cytosol](passive), periplasmatic, no gene assigned.
- butanesulfonate [extracellular space] <-> butanesulfonate [periplasm]. butanesulfonate diffusion extracellular to periplasm, no gene assigned.
- ATP [cytosol] + butanesulfonate [periplasm] + Water [cytosol] -> ADP [cytosol] + butanesulfonate [cytosol] + proton [cytosol] + hydrogenphosphate [cytosol]. butanesulfonate transport via ABC system, periplasmatic, no gene assigned.
- Butyrate [extracellular space] <-> Butyrate [periplasm]. butyrate diffusion extracellular to periplasm, no gene assigned.
- Butyrate [periplasm] + proton [periplasm] <-> Butyrate [cytosol] + proton [cytosol]. Butyrate Transport via Proton Symport, Reversible, periplasmatic, no gene assigned.
- calcium(2+) [extracellular space] <-> calcium(2+) [periplasm]. calcium(2+) diffusion extracellular to periplasm (EC 3.6.3.8), no gene assigned.
- calcium(2+) [periplasm] + proton [cytosol] -> calcium(2+) [cytosol] + proton [periplasm]. Calcium transport via proton antiport, irreversible, periplasmatic, no gene assigned.
- Cob(I)alamin [extracellular space] <-> Cob(I)alamin [periplasm]. Cob(I)alamin diffusion extracellular to periplasm, no gene assigned.
- ATP [cytosol] + Cob(I)alamin [periplasm] + Water [cytosol] -> ADP [cytosol] + Cob(I)alamin [cytosol] + proton [cytosol] + hydrogenphosphate [cytosol]. Cob(1)alamin transport via ABC system, periplasmatic (EC 3.6.3.33), no gene assigned.
- ATP [cytosol] + Cadmium [cytosol] + Water [cytosol] -> ADP [cytosol] + Cadmium [periplasm] + proton [cytosol] + hydrogenphosphate [cytosol]. cadmium transport out via ABC system, periplasmatic, no gene assigned.
- Cadmium [cytosol] + proton [periplasm] + potassium [periplasm] <-> Cadmium [periplasm] + proton [cytosol] + potassium [cytosol]. cadmium transport out via antiport, reversible, periplasmatic, no gene assigned.
- Cadmium [extracellular space] <-> Cadmium [periplasm]. Cadmium diffusion extracellular to periplasm, no gene assigned.
- potassium [periplasm] <-> potassium [cytosol]. potassium transport via uniport reversible (facilitated diffusion), periplasmatic, no gene assigned.
- proton [periplasm] + potassium [cytosol] -> proton [cytosol] + potassium [periplasm]. potassium proton antiporter irreversible, periplasmatic, no gene assigned.
- potassium [extracellular space] <-> potassium [periplasm]. potassium diffusion extracellular to periplasm, no gene assigned.
- proton [periplasm] + potassium [periplasm] + Zinc [cytosol] <-> proton [cytosol] + potassium [cytosol] + Zinc [periplasm]. ZN2t4, periplasmatic, no gene assigned.
- Zinc [extracellular space] <-> Zinc [periplasm]. Zinc diffusion extracellular to periplasm, no gene assigned.
- ATP [cytosol] + Water [cytosol] + Zinc [periplasm] -> ADP [cytosol] + proton [cytosol] + hydrogenphosphate [cytosol] + Zinc [cytosol]. zinc transport via ABC system, periplasmatic (EC 3.6.3.5), no gene assigned.
- L-cysteinylglycine [extracellular space] <-> L-cysteinylglycine [periplasm]. L-cysteinylglycine diffusion extracellular to periplasm, no gene assigned.
- ATP [cytosol] + L-cysteinylglycine [periplasm] + Water [cytosol] -> ADP [cytosol] + L-cysteinylglycine [cytosol] + proton [cytosol] + hydrogenphosphate [cytosol]. L-cysteinylglycine transport via ABC system, periplasmatic, no gene assigned.
- Chloramphenicol [extracellular space] <-> Chloramphenicol [periplasm]. Chloramphenicol diffusion extracellular to periplasm, no gene assigned.
- Chloramphenicol [periplasm] <-> Chloramphenicol [cytosol]. Chloramphenicol transport, reversible, hypothetical reaction, periplasmatic, no gene assigned.
- Choline [extracellular space] <-> Choline [periplasm]. Choline diffusion extracellular to periplasm, no gene assigned.
- Choline [periplasm] + proton [periplasm] <-> Choline [cytosol] + proton [cytosol]. choline transport via proton symport, reversible, periplasmatic, no gene assigned.
- Chloride [extracellular space] <-> Chloride [periplasm]. Chloride diffusion extracellular to periplasm, no gene assigned.
- Chloride [periplasm] <-> Chloride [cytosol]. Major Facilitator(MFS) TCDB:2.A.1.14.6, periplasmatic, no gene assigned.
- Carbon dioxide [extracellular space] <-> Carbon dioxide [periplasm]. carbon dioxide diffusion extracellular to periplasm, no gene assigned.
- Carbon dioxide [periplasm] <-> Carbon dioxide [cytosol]. CO2 Transporter via Diffusion, periplasmatic, no gene assigned.
- Co2+ [extracellular space] <-> Co2+ [periplasm]. Co2+ diffusion extracellular to periplasm, no gene assigned.
- Co2+ [cytosol] <-> Co2+ [periplasm]. cobalt transport in/out via permease (no H+), periplasmatic, no gene assigned.
- cytosine [extracellular space] <-> cytosine [periplasm]. cytosine diffusion extracellular to periplasm, no gene assigned.
- cytosine [periplasm] + proton [periplasm] -> cytosine [cytosol] + proton [cytosol]. cytosine transport in via proton symport, periplasmatic, no gene assigned.
- Cu2+ [extracellular space] <-> Cu2+ [periplasm]. Cu2+ diffusion extracellular to periplasm, no gene assigned.
- ATP [cytosol] + Cu2+ [periplasm] + Water [cytosol] -> ADP [cytosol] + Cu2+ [cytosol] + proton [cytosol] + hydrogenphosphate [cytosol]. Copper transport via ABC system, periplasmatic, no gene assigned.
- ATP [cytosol] + Cu2+ [cytosol] + Water [cytosol] -> ADP [cytosol] + Cu2+ [periplasm] + proton [cytosol] + hydrogenphosphate [cytosol]. Copper export via ATPase, periplasmatic, no gene assigned.
- Cyanate [extracellular space] <-> Cyanate [periplasm]. Cyanate diffusion extracellular to periplasm, no gene assigned.
- Cyanate [periplasm] + proton [periplasm] -> Cyanate [cytosol] + proton [cytosol]. Cyanate transport via proton symport, periplasmatic, no gene assigned.
- Clonazepam [extracellular space] <-> Clonazepam [periplasm]. Clonazepam diffusion extracellular to periplasm, no gene assigned.
- Clonazepam [periplasm] <-> Clonazepam [cytosol]. Clonazepam transport, reversible, hypothetical reaction, periplasmatic, no gene assigned.
- ethanesulfonate [extracellular space] <-> ethanesulfonate [periplasm]. ethanesulfonate diffusion extracellular to periplasm, no gene assigned.
- ATP [cytosol] + ethanesulfonate [periplasm] + Water [cytosol] -> ADP [cytosol] + ethanesulfonate [cytosol] + proton [cytosol] + hydrogenphosphate [cytosol]. ethanesulfonate transport via ABC system, periplasmatic, no gene assigned.
- Ethanol [extracellular space] <-> Ethanol [periplasm]. ethanol diffusion extracellular to periplasm, no gene assigned.
- Ethanol [periplasm] + proton [periplasm] <-> Ethanol [cytosol] + proton [cytosol]. ethanol reversible transport via proton symport, periplasmatic, no gene assigned.
- Fe2+ [extracellular space] <-> Fe2+ [periplasm]. Fe2+ diffusion extracellular to periplasm, no gene assigned.
- ATP [cytosol] + Fe2+ [periplasm] + Water [cytosol] -> ADP [cytosol] + Fe2+ [cytosol] + proton [cytosol] + hydrogenphosphate [cytosol]. iron (II) transport via ABC system, periplasmatic, no gene assigned.
- Fe3+ [extracellular space] <-> Fe3+ [periplasm]. Fe3+ diffusion extracellular to periplasm, no gene assigned.
- ATP [cytosol] + Fe3+ [periplasm] + Water [cytosol] -> ADP [cytosol] + Fe3+ [cytosol] + proton [cytosol] + hydrogenphosphate [cytosol]. iron (III) transport via ABC system, periplasmatic (EC 3.6.3.30), no gene assigned.
- Ferrichrome [extracellular space] <-> Ferrichrome [periplasm]. Ferrichrome diffusion extracellular to periplasm, no gene assigned.
- ATP [cytosol] + Ferrichrome [periplasm] + Water [cytosol] -> ADP [cytosol] + Ferrichrome [cytosol] + proton [cytosol] + hydrogenphosphate [cytosol]. Ferrichrome transport via ABC module, periplasmatic (EC 3.6.3.34), no gene assigned.
- D-Fructose [extracellular space] <-> D-Fructose [periplasm]. D-Fructose diffusion extracellular to periplasm, no gene assigned.
- D-Fructose [periplasm] + Phosphoenolpyruvate [cytosol] -> D-Fructose 1-phosphate [cytosol] + Pyruvate [cytosol]. D-fructose transport via PEP:Pyr PTS, periplasmatic, no gene assigned.
- Fumarate [extracellular space] <-> Fumarate [periplasm]. Fumarate diffusion extracellular to periplasm, no gene assigned.
- Fumarate [periplasm] + 2 proton [periplasm] -> Fumarate [cytosol] + 2 proton [cytosol]. Fumarate transport via proton symport (2 H), periplasmatic, no gene assigned.
- Fumarate [cytosol] <-> Fumarate [periplasm]. Fumarate transport via diffusion, periplasmatic, no gene assigned.
- D-Galactonate [extracellular space] <-> D-Galactonate [periplasm]. D-Galactonate diffusion extracellular to periplasm, no gene assigned.
- D-Galactonate [periplasm] + proton [periplasm] <-> D-Galactonate [cytosol] + proton [cytosol]. D-galactonate transport via proton symport, reversible, periplasmatic, no gene assigned.
- galactitol [extracellular space] <-> galactitol [periplasm]. galactitol diffusion extracellular to periplasm, no gene assigned.
- galactitol [periplasm] + Phosphoenolpyruvate [cytosol] -> Galactitol 1-phosphate [cytosol] + Pyruvate [cytosol]. Galactitol transport via PEP:Pyr PTS, periplasmatic, no gene assigned.
- D-Glucosamine [extracellular space] <-> D-Glucosamine [periplasm]. D-Glucosamine diffusion extracellular to periplasm, no gene assigned.
- D-Glucosamine [periplasm] + Phosphoenolpyruvate [cytosol] -> D-Glucosamine 6-phosphate [cytosol] + Pyruvate [cytosol]. D-glucosamine transport via PEP:Pyr PTS, periplasmatic, no gene assigned.
- glycolaldehyde [extracellular space] <-> glycolaldehyde [periplasm]. glycolaldehyde diffusion extracellular to periplasm, no gene assigned.
- glycolaldehyde [periplasm] <-> glycolaldehyde [cytosol]. Glycoaldehydye reversible transport, periplasmatic, no gene assigned.
- D-gluconate [extracellular space] <-> D-gluconate [periplasm]. D-gluconate diffusion extracellular to periplasm, no gene assigned.
- D-glucose [extracellular space] <-> D-glucose [periplasm]. D-glucose diffusion extracellular to periplasm, no gene assigned.
- D-glucose [periplasm] + Phosphoenolpyruvate [cytosol] -> D-Glucose 6-phosphate [cytosol] + Pyruvate [cytosol]. D-glucose transport via PEP:Pyr PTS, periplasmatic, no gene assigned.
- L-glutamate [extracellular space] <-> L-glutamate [periplasm]. L-glutamate diffusion extracellular to periplasm, no gene assigned.
- ATP [cytosol] + L-glutamate [periplasm] + Water [cytosol] -> ADP [cytosol] + L-glutamate [cytosol] + proton [cytosol] + hydrogenphosphate [cytosol]. L-glutamate transport via ABC system, periplasmatic (EC 3.6.3.21), no gene assigned.
- L-glutamate [periplasm] + proton [periplasm] <-> L-glutamate [cytosol] + proton [cytosol]. L-glutamate transport via proton symport, reversible, periplasmatic, no gene assigned.
- L-glutamate [periplasm] + Sodium [periplasm] <-> L-glutamate [cytosol] + Sodium [cytosol]. Na+/glutamate symport (reversible), periplasmatic, no gene assigned.
- Glycyl-L-asparagine [extracellular space] <-> Glycyl-L-asparagine [periplasm]. Glycyl-L-asparagine diffusion extracellular to periplasm, no gene assigned.
- ATP [cytosol] + Glycyl-L-asparagine [periplasm] + Water [cytosol] -> ADP [cytosol] + Glycyl-L-asparagine [cytosol] + proton [cytosol] + hydrogenphosphate [cytosol]. Glycyl-L-asparagine transport via ABC system, periplasmatic, no gene assigned.
- Glycyl-L-aspartate [extracellular space] <-> Glycyl-L-aspartate [periplasm]. Glycyl-L-aspartate diffusion extracellular to periplasm, no gene assigned.
- ATP [cytosol] + Glycyl-L-aspartate [periplasm] + Water [cytosol] -> ADP [cytosol] + Glycyl-L-aspartate [cytosol] + proton [cytosol] + hydrogenphosphate [cytosol]. Glycyl-L-aspartate transport via ABC system, periplasmatic, no gene assigned.
- glycine betaine [extracellular space] <-> glycine betaine [periplasm]. glycine betaine diffusion extracellular to periplasm, no gene assigned.
- ATP [cytosol] + glycine betaine [periplasm] + Water [cytosol] -> ADP [cytosol] + glycine betaine [cytosol] + proton [cytosol] + hydrogenphosphate [cytosol]. Glycine betaine transport via ABC system, periplasmatic, no gene assigned.
- glycine betaine [periplasm] + proton [periplasm] <-> glycine betaine [cytosol] + proton [cytosol]. Glycine betaine transport via proton symport, reversible, periplasmatic, no gene assigned.
- Gly-Cys [extracellular space] <-> Gly-Cys [periplasm]. Gly-Cys diffusion extracellular to periplasm, no gene assigned.
- ATP [cytosol] + Gly-Cys [periplasm] + Water [cytosol] -> ADP [cytosol] + Gly-Cys [cytosol] + proton [cytosol] + hydrogenphosphate [cytosol]. Gly-Cys ABC transporter, periplasmatic, no gene assigned.
- Glycyl-L-glutamine [extracellular space] <-> Glycyl-L-glutamine [periplasm]. Glycyl-L-glutamine diffusion extracellular to periplasm, no gene assigned.
- ATP [cytosol] + Glycyl-L-glutamine [periplasm] + Water [cytosol] -> ADP [cytosol] + Glycyl-L-glutamine [cytosol] + proton [cytosol] + hydrogenphosphate [cytosol]. Glycyl-L-glutamine transport via ABC system, periplasmatic, no gene assigned.
- Glycyl-L-glutamate [extracellular space] <-> Glycyl-L-glutamate [periplasm]. Glycyl-L-glutamate diffusion extracellular to periplasm, no gene assigned.
- ATP [cytosol] + Glycyl-L-glutamate [periplasm] + Water [cytosol] -> ADP [cytosol] + Glycyl-L-glutamate [cytosol] + proton [cytosol] + hydrogenphosphate [cytosol]. Glycyl-L-glutamate transport via ABC system, periplasmatic, no gene assigned.
- Glycylleucine [extracellular space] <-> Glycylleucine [periplasm]. Glycylleucine diffusion extracellular to periplasm, no gene assigned.
- Glycylleucine [periplasm] + proton [periplasm] -> Glycylleucine [cytosol] + proton [cytosol]. Transport of Glycylleucine by the Apical Pept1 Amino Acid Transporters, periplasmatic, no gene assigned.
- Glycyl-L-methionine [extracellular space] <-> Glycyl-L-methionine [periplasm]. Glycyl-L-methionine diffusion extracellular to periplasm, no gene assigned.
- ATP [cytosol] + Glycyl-L-methionine [periplasm] + Water [cytosol] -> ADP [cytosol] + Glycyl-L-methionine [cytosol] + proton [cytosol] + hydrogenphosphate [cytosol]. Glycyl-L-methionine transport via ABC system, periplasmatic, no gene assigned.
- Glycylphenylalanine [extracellular space] <-> Glycylphenylalanine [periplasm]. Glycylphenylalanine diffusion extracellular to periplasm, no gene assigned.
- ATP [cytosol] + Glycylphenylalanine [periplasm] + Water [cytosol] -> ADP [cytosol] + Glycylphenylalanine [cytosol] + proton [cytosol] + hydrogenphosphate [cytosol]. Glycyl-L-phenylalanine transport via ABC system, periplasmatic, no gene assigned.
- Glycylproline [extracellular space] <-> Glycylproline [periplasm]. Glycylproline diffusion extracellular to periplasm, no gene assigned.
- ATP [cytosol] + Glycylproline [periplasm] + Water [cytosol] -> ADP [cytosol] + Glycylproline [cytosol] + proton [cytosol] + hydrogenphosphate [cytosol]. Glycyl-L-proline transport via ABC system, periplasmatic, no gene assigned.
- Glycyl-L-tyrosine [extracellular space] <-> Glycyl-L-tyrosine [periplasm]. Glycyl-L-tyrosine diffusion extracellular to periplasm, no gene assigned.